Pathway: Phosphotransferase system (PTS) - Chlamydia trachomatis J/6276tet1
KEGG pathway ctjt02060
Organism: Chlamydia trachomatis J/6276tet1 (Prokaryotes > Bacteria > Chlamydiota > Chlamydia)
Projected from a reference pathway through KEGG orthologs, so not all of it need apply to this organism.
Class: Environmental Information Processing > Membrane transport

[Interactions and regulation (reference wiring, genes placed by orthology)]
* CTJTET1_01745 [ptsI] activates CTJTET1_01750 [ptsH] by phosphorylation.
* Nitrogen is linked to CTJTET1_01505 [ptsN]/CTJTET1_01510 [ptsN] (relation type not given).

[Genes]
* CTJTET1_01745: phosphoenolpyruvate-protein phosphotransferase [K08483; EC 2.7.3.9]
* CTJTET1_01750: phosphocarrier protein HPr [K02784]
* CTJTET1_01505: PTS-family membrane transport protein IIA component [K02806; EC 2.7.1.-]
* CTJTET1_01510: PTS-family membrane transport protein IIA component [K02806; EC 2.7.1.-]
